One subsystem of S59_minglc_871_04-11-2021 (andreas-wagner-uzh/community-assembly-2022), a genome-scale metabolic model of an organism or community that the file does not name: 3 reactions.
The model file names no subsystems; reactions are grouped by the subsystem or pathway that their identifiers have in BiGG, VMH, KEGG or MetaCyc, so a group may be only a fragment of its pathway.

reaction | equation | compartment | EC | gene rule | PMID
(S)-3-Hydroxy-3-methylglutaryl-CoA acetoacetate-lyase | HMG-CoA => Acetyl-CoA + acac | cytosol | - | - | -
Acetoacetate carboxy-lyase | acac => CO2 + Acetone | cytosol | - | - | -
Succinyl-CoA:3-oxo-acid CoA-transferase | Succinyl-CoA + acac <=> Succinate + aacoa | cytosol | - | - | -

Subsystem: Synthesis and degradation of ketone bodies